Cardiolipin Biosynthesis CL(20:5(5Z,8Z,11Z,14Z,17Z)/18:0/18:1(9Z)/20:5(5Z,8Z,11Z,14Z,17Z)) (SMP0319083)

Organism: Mus musculus
Category: Metabolite Pathway / Metabolic

Summary
Cardiolipin (CL) is an important component of the inner mitochondrial membrane where it constitutes about 20% of the total lipid composition. It is essential for the optimal function of numerous enzymes that are involved in mitochondrial energy metabolism (Wikipedia). Cardiolipin biosynthesis occurs mainly in the mitochondria, but there also exists an alternative synthesis route for CDP-diacylglycerol that takes place in the endoplasmic reticulum. This second route may supplement this pathway. All membrane-localized enzymes are coloured dark green in the image. First, dihydroxyacetone phosphate (or glycerone phosphate) from glycolysis is used by the cytosolic enzyme glycerol-3-phosphate dehydrogenase [NAD(+)] to synthesize sn-glycerol 3-phosphate. Second, the mitochondrial outer membrane enzyme glycerol-3-phosphate acyltransferase esterifies an acyl-group to the sn-1 position of sn-glycerol 3-phosphate to form 1-acyl-sn-glycerol 3-phosphate (lysophosphatidic acid or LPA). Third, the enzyme 1-acyl-sn-glycerol-3-phosphate acyltransferase converts LPA into phosphatidic acid (PA or 1,2-diacyl-sn-glycerol 3-phosphate) by esterifying an acyl-group to the sn-2 position of the glycerol backbone. PA is then transferred to the inner mitochondrial membrane to continue cardiolipin synthesis. Fourth, magnesium-dependent phosphatidate cytidylyltransferase catalyzes the conversion of PA into CDP-diacylglycerol. Fifth, CDP-diacylglycerol--glycerol-3-phosphate 3-phosphatidyltransferase synthesizes phosphatidylglycerophosphate (PGP). Sixth, phosphatidylglycerophosphatase and protein-tyrosine phosphatase dephosphorylates PGP to form phosphatidylglycerol (PG). Last, cardiolipin synthase catalyzes the synthesis of cardiolipin by transferring a phosphatidyl group from a second CDP-diacylglycerol to PG. It requires a divalent metal cation cofactor.

Reactions among these elements
1. Dihydroxyacetone phosphate + NADH => Glycerol 3-phosphate + NAD; catalysed by Glycerol-3-phosphate dehydrogenase [NAD(+)], cytoplasmic (Gpd1)
2. Eicosapentaenoyl-CoA + Glycerol 3-phosphate => Coenzyme A + LysoPA(20:5(5Z,8Z,11Z,14Z,17Z)/0:0); catalysed by Glycerol-3-phosphate acyltransferase (Gpam)

Proteins
Glycerol-3-phosphate dehydrogenase [NAD(+)], cytoplasmic (Gpd1, P13707); Glycerol-3-phosphate dehydrogenase [NAD(+)], cytoplasmic (Gpd1, Q5DTS5); 1-Acyl-sn-glycerol-3-phosphate acyltransferase epsilon (Agpat5, Q9D1E8); 1-acyl-sn-glycerol-3-phosphate acyltransferase epsilon (Agpat5, Q8CGN6); Phosphatidate cytidylyltransferase 2 (Cds2, Q99L43); Phosphatidate cytidylyltransferase 2 (Cds2, Q6NSU1); CDP-diacylglycerol--glycerol-3-phosphate 3-phosphatidyltransferase, mitochondrial (Pgs1, Q8BHF7); CDP-diacylglycerol--glycerol-3-phosphate 3-phosphatidyltransferase, mitochondrial (Pgs1, Q8R4R7); Phosphatidylglycerophosphatase and protein-tyrosine phosphatase 1 (Ptpmt1, Q66GT5); Phosphatidylglycerophosphatase and protein-tyrosine phosphatase 1 (Ptpmt1, Q9D622); Glycerol-3-phosphate acyltransferase; Cardiolipin synthase

Genes in the diagram
Gpam, Crls1

Metabolites
CDP-DG(18:1(9Z)/20:5(5Z,8Z,11Z,14Z,17Z)); Coenzyme A; Cytidine monophosphate; Cytidine triphosphate; Dihydroxyacetone phosphate; Eicosapentaenoyl-CoA; Glycerol 3-phosphate; Hydrogen Ion; LysoPA(20:5(5Z,8Z,11Z,14Z,17Z)/0:0); NAD; NADH; PA(20:5(5Z,8Z,11Z,14Z,17Z)/18:0); PG(16:0/16:0); Phosphate; Pyrophosphate; Stearoyl-CoA; Water

References
PMID 3027100, PMID 3755721, PMID 3015943, PMID 1721057, PMID 16682971, PMID 16141072